tricarboxylic acid cycle, glyoxylate cycle in Arabidopsis thaliana
Subsystem of Arnold2014_WT_cold_Loopless (HAHerrmann/FluxSamplingCol0Fum2), a genome-scale metabolic model of Arabidopsis thaliana. It holds 4 reactions and 8 genes.

- NAD+ + Malate → NADH + H+, proton + Oxaloacetate in the mitochondrion. Mal dehydrogenase (EC 1.1.1.37), encoded by mMDH1 [AT1G53240] or MDH [AT3G47520] or mMDH2 [AT3G15020]. Closed in the default model.
- Acetyl-Coenzyme A + H2O, water + Oxaloacetate → H+, proton + CoA + Citrate in the mitochondrion. Cit synthase (EC 2.3.3.1), encoded by ATCS [AT2G44350] or CSY5 [AT3G60100]. Closed in the default model.
- Citrate → H2O, water + cis-Aconitate in the mitochondrion. Aconitase dehydration (EC 4.2.1.3), encoded by ACO1 [AT4G35830] or ACO3 [AT2G05710] or ACO2 [AT4G26970]. Closed in the default model.
- H2O, water + cis-Aconitate → Isocitrate in the mitochondrion. Aconitase hydration (EC 4.2.1.3), encoded by ACO1 [AT4G35830] or ACO3 [AT2G05710] or ACO2 [AT4G26970].